Purine and Pyrimidine Biosynthesis in Klebsiella pneumoniae subsp. pneumoniae MGH 78578
Subsystem of model (mjenior/Klebsiella_2021), a genome-scale metabolic model of Klebsiella pneumoniae subsp. pneumoniae MGH 78578. It holds 3 reactions and 3 genes.
The model file names no subsystems; reactions are grouped by the subsystem or pathway that their identifiers have in BiGG, VMH, KEGG or MetaCyc, so a group may be only a fragment of its pathway.

1. CTP synthase (glutamine) (CTPS2), EC 6.3.4.2
   ATP C10H12N5O13P3 + L-Glutamine + H2O + UTP C9H11N2O15P3 => ADP C10H12N5O10P2 + CTP C9H12N3O14P3 + L-Glutamate + 2 H+ + Phosphate  (cytosol)
   Genes: pyrG

2. IMP dehydrogenase (IMPD), EC 1.1.1.205
   H2O + IMP C10H11N4O8P + NAD+ => H+ + NADH + Xanthosine 5'-phosphate  (cytosol)
   Genes: guaB

3. GMP synthase (GMPS2), EC 6.3.5.2
   ATP C10H12N5O13P3 + L-Glutamine + H2O + Xanthosine 5'-phosphate => AMP C10H12N5O7P + L-Glutamate + GMP C10H12N5O8P + 2 H+ + Diphosphate  (cytosol)
   Genes: guaA